lane122s000606_bin.2.s (franciscozorrilla/soil_auxo): Exchange and demand reactions
Organism: an organism or community that the file does not name
170 reactions.

Boundary reactions, cytosol, leaves the system: 2-Octaprenyl-6-hydroxyphenol; 4-Hydroxy-benzyl alcohol; Molybdate.

Boundary reactions, extracellular space, both ways: 2,5-diketo-D-gluconate; 3-(3-hydroxy-phenyl)propionate; 3-Methylbutanoic acid; 4-Hydroxybenzoate; 4-Hydroxyphenylacetate; 5'-deoxyribose; 5-Methylthio-5-deoxy-D-ribulose 1-phosphate; 6-Phospho-D-gluconate; L-alanine-D-glutamate; L-alanine-L-glutamate; L-Cysteate; 3 hydroxy cis myristol 7 en; 3 hydroxyhexanoic acid; L Arabinitol; L Arabinitol; Acetate; Acetaldehyde; N-Acetyl-D-glucosamine; R Acetoin; Adenosine; 2-Oxoglutarate; D-Alanine; L-Alanine; N-Acetyl-D-glucosamine(anhydrous)N-Acetylmuramic acid; L-Arabinose; Arbutin; L-Arginine; Arsenite; Arsenate; L-Aspartate; Butyrate (n-C4:0); Butanesulfonate; Butanesulfonate; Benzoate; Calcium; Cellobiose; Cys Gly; Choline; Citrate; Chloride; CO2; Carbon monoxide; Co2+; Copper; L-Cysteine; Cytidine; Deoxyadenosine; Decanoate (n-C10:0); Deoxycytidine; Dextrin; Deoxyribose; Deoxyuridine; Enterochelin; Ethanesulfonate; Ethanesulfonate; Ethanol; Fe2+; Iron (Fe3+); Fe(III)dicitrate; Ferrypyoverdine P putida KT2440 specific; Fe-enterobactin; Folate; Formate; Formamide; D-Fructose; L-fuculose; Sn-Glycero-3-phosphoethanolamine; D-Galactose; D-Galacturonate; D-Glucosamine; D-Glucose; D-Gluconate; D-Glucuronate; L-Glutamine; Glycine betaine; Glycerol 2-phosphate; Glycerol; GMP; Reduced glutathione; Guanine; Hydrogen; Hydrogen peroxide; H2O; Hydrogen sulfide; H+; Hexanesulfonate; Hydroquinone; Hexanoate (n-C6:0); Hypoxanthine; L-Isoleucine; Indole; Myo-Inositol; Isethionic acid; Isethionate; Potassium; Lactose; L-Leucine; L-Lysine; L-Lyxose; D-Malate; Maltose; Maltohexaose; Maltopentaose; D-Mannose 1-phosphate; D-Mannose; Methanol; D-Methionine; L-Methionine; Magnesium; Manganese; D-Mannitol; Molybdate; Methanesulfonate; Nicotinate; Ammonium; Nitrite; Nitrate; O2; Superoxide anion; Octadecenoate (n-C18:1); Octanoate (n-C8:0); Ornithine; Orotate; Oxalate; Phenylacetic acid; L-Phenylalanine; Protoheme; Phosphate; (R)-Pantothenate; Propionate (n-C3:0); 1-Propanol; L-Proline; L-Prolinylglycine; Pentanoate; Putrescine; Pyoverdine P putida specific; Pyruvate; Quinate; D-Ribose; L-Rhamnose; Sulfur; Salmochelin-S4; Salmochelin-S4-Fe-III; D-Sorbitol; Shikimate; Sulfite; Sulfate; Spermidine; Succinate; Sucrose.

Boundary reactions, extracellular space, both ways: Sulfoacetate; Sulfoacetate; D-tartrate; L-tartrate; Taurine; Thiamin; L-Threonine; Thymine; Toluene; Trehalose; Thiosulfate; UMP; Uracil; Uridine; L-Valine; D-Xylose; Zinc.